A KEGG organism pathway
Organism: Treponema pallidum subsp. pallidum DAL-1 (Prokaryotes > Bacteria > Spirochaetota > Treponema)
The steps and any description are KEGG's general ones. This genome's genes are matched to them by orthology.

Reaction sequence 1
Step 1: L-Glutamate => L-Glutamyl 5-phosphate. ATP + L-Glutamate <=> ADP + L-Glutamyl 5-phosphate (R00239, EC 2.7.2.11). Catalysed by glutamate 5-kinase: proB (TPADAL_0351).
Step 2: L-Glutamyl 5-phosphate => L-Glutamate 5-semialdehyde. L-Glutamate 5-semialdehyde + Orthophosphate + NADP+ <=> L-Glutamyl 5-phosphate + NADPH + H+ (R03313, EC 1.2.1.41). Catalysed by glutamate-5-semialdehyde dehydrogenase: proA (TPADAL_0350).
Step 3: L-Glutamate 5-semialdehyde <=> (S)-1-Pyrroline-5-carboxylate. L-Glutamate 5-semialdehyde <=> (S)-1-Pyrroline-5-carboxylate + H2O (R03314). Non-enzymatic.
Step 4: (S)-1-Pyrroline-5-carboxylate <=> L-Proline. L-Proline + NADP+ <=> (S)-1-Pyrroline-5-carboxylate + NADPH + H+ (R01251, EC 1.5.1.2). Catalysed by pyrroline-5-carboxylate reductase: proC (TPADAL_0797).

Further reactions
- (S)-1-Pyrroline-5-carboxylate <=> L-Proline. L-Proline + NAD+ <=> (S)-1-Pyrroline-5-carboxylate + NADH + H+ (R01248, EC 1.5.1.2). Catalysed by pyrroline-5-carboxylate reductase: proC.
- L-1-Pyrroline-3-hydroxy-5-carboxylate => Hydroxyproline. Hydroxyproline + NAD+ <=> L-1-Pyrroline-3-hydroxy-5-carboxylate + NADH + H+ (R03291, EC 1.5.1.2). Catalysed by pyrroline-5-carboxylate reductase: proC.
- L-1-Pyrroline-3-hydroxy-5-carboxylate => Hydroxyproline. Hydroxyproline + NADP+ <=> L-1-Pyrroline-3-hydroxy-5-carboxylate + NADPH + H+ (R03293, EC 1.5.1.2). Catalysed by pyrroline-5-carboxylate reductase: proC.
- L-erythro-4-Hydroxyglutamate => (4R)-4-Hydroxy-2-oxoglutarate. L-erythro-4-Hydroxyglutamate + 2-Oxoglutarate <=> (4R)-4-Hydroxy-2-oxoglutarate + L-Glutamate (R05052, EC 2.6.1.1). Catalysed by aspartate aminotransferase: TPADAL_0223.

Name of this pathway: Arginine and proline metabolism - Treponema pallidum subsp. pallidum DAL-1
KEGG pathway tpu00330
Class: Metabolism > Amino acid metabolism

Modules complete in this genome
- Proline biosynthesis, glutamate => proline (M00015)
